filtered-Reactions.tbl (DriesClose/Validation-PaRMMoSaHN): 2-oxoglutarate decarboxylation to succinyl-CoA
Organism: an organism or community that the file does not name
9 reactions and 5 genes.

reaction | equation | compartment | EC | gene rule | PMID
pyruvate:NAD+ 2-oxidoreductase (CoA-acetylating) | Pyruvate + NAD + CoA => CO2 + NADH + Acetyl-CoA | cytosol | 1.8.1.4, 1.6.4.3 | (EABAIN_00235 and EABAIN_00240) or EABAIN_00225 or EABAIN_00230 or EABAIN_11385 | -
glycine synthase | NAD + Glycine + Tetrahydrofolate => CO2 + NADH + NH3 + 5-10-Methylenetetrahydrofolate | cytosol | 1.8.1.4, 1.6.4.3 | EABAIN_00225 or EABAIN_11385 | -
Dihydrolipoamide:NAD+ oxidoreductase | NAD + Dihydrolipoamide <=> H+ + NADH + Lipoamide | cytosol | 1.8.1.4, 1.6.4.3 | EABAIN_00225 or EABAIN_11385 | -
2-oxoadipate dehydrogenase complex | H+ + NAD + CoA + 2-Oxoadipate => CO2 + NADH + Glutaryl-CoA | cytosol | 1.8.1.4, 1.6.4.3 | EABAIN_00225 or EABAIN_00230 or EABAIN_11385 | -
Glutaryl-CoA:dihydrolipoamide S-succinyltransferase | Dihydrolipoamide + Glutaryl-CoA <=> H+ + CoA + S-Glutaryldihydrolipoamide | cytosol | 2.3.1.61 | EABAIN_00230 | -
dihydrolipoylprotein:NAD+ oxidoreductase | NAD + Dihydrolipolprotein <=> H+ + NADH + Lipoylprotein | cytosol | 1.8.1.4, 1.6.4.3 | EABAIN_00225 or EABAIN_11385 | -
2-Oxoglutarate dehydrogenase complex | NAD + 2-Oxoglutarate + CoA => CO2 + NADH + Succinyl-CoA | cytosol | 1.8.1.4, 1.6.4.3 | EABAIN_00225 or EABAIN_00230 or EABAIN_11385 | -
succinyl-CoA:enzyme N6-(dihydrolipoyl)lysine S-succinyltransferase | Succinyl-CoA + Dihydrolipoamide <=> CoA + S-Succinyldihydrolipoamide | cytosol | 2.3.1.61 | EABAIN_00230 | -
enzyme N6-(dihydrolipoyl)lysine:NAD+ oxidoreductase | NAD + Dihydrolipoamide-E <=> H+ + NADH + Enzyme N6-(lipoyl)lysine | cytosol | 1.8.1.4, 1.6.4.3 | EABAIN_00225 or EABAIN_11385 | -